One subsystem of AGORA2 Escherichia coli EC1850, a genome-scale metabolic model of Escherichia coli EC1850, version 2.01: 30 reactions and 33 genes.

1. 3-deoxy-D-manno-octulosonic-acid 8-phosphate synthease, reversible, EC 2.5.1.55
   D-Arabinose 5-phosphate + H2O + Phosphoenolpyruvate ⇌ 3-Deoxy-D-manno-octulosonate 8-phosphate + phosphate  (cytosol)
   Genes: BB97_RS17075

2. 3-deoxy-manno-octulosonate-8-phosphatase, EC 3.1.3.45
   H2O + 3-Deoxy-D-manno-octulosonate 8-phosphate → 3-Deoxy-D-manno-2-octulosonate + phosphate  (cytosol)
   Genes: BB97_RS05810

3. 3-deoxy-manno-octulosonate cytidylyltransferase, EC 2.7.7.38
   CTP + 3-Deoxy-D-manno-2-octulosonate → CMP-3-deoxy-D-manno-octulosonate + Diphosphate  (cytosol)
   Genes: (BB97_RS19885 or WP_000011613.1) or (WP_000890958.1 or WP_000922446.1 or BB97_RS23895 or BB97_RS15935)

4. 3-deoxy-D-manno-octulosonic acid transferase, EC 2.4.99.13
   CMP-3-deoxy-D-manno-octulosonate + KDO-lipid IV(A) ⇌ CMP + H+ + KDO(2)-lipid IV(A)  (cytosol)

5. Endotoxin Synthesis (lauroyl transferase), EC 2.3.1.-
   Dodecanoyl-ACP (n-C12:0ACP) + KDO(2)-lipid IV(A) → acyl carrier protein + KDO(2)-lipid IV(A) with laurate  (cytosol)
   Genes: BB97_RS00175 or BB97_RS09760 or BB97_RS18305 or BB97_RS13540

6. Endotoxin Synthesis (myristoyl transferase), EC 2.3.1.-
   KDO(2)-lipid IV(A) with laurate + Myristoyl-ACP (n-C14:0ACP) → acyl carrier protein + KDO(2)-lipid (A)  (cytosol)

7. heptosyltransferase I (LPS core synthesis), EC 2.4.1.-
   ADP-L-glycero-D-manno-heptose + KDO(2)-lipid (A) → ADP + H+ + heptosyl-kdo2-lipidA  (cytosol)
   Genes: BB97_RS03725

8. heptosyltransferase II (LPS core synthesis), EC 2.4.1.-
   ADP-L-glycero-D-manno-heptose + heptosyl-kdo2-lipidA → ADP + H+ + heptosyl-heptosyl-kdo2-lipidA  (cytosol)
   Genes: BB97_RS03730

9. LPS heptose kinase I (LPS core synthesis), EC 2.7.1.166
   ATP + heptosyl-heptosyl-kdo2-lipidA → ADP + H+ + phospho-heptosyl-heptosyl-kdo2-lipidA  (cytosol)
   Genes: BB97_RS03700

10. heptosyltransferase III (LPS core synthesis), EC 2.4.1.-
   ADP-L-glycero-D-manno-heptose + phospho-heptosyl-heptosyl-kdo2-lipidA → ADP + H+ + heptosyl-phospho-heptosyl-heptosyl-kdo2-lipidA  (cytosol)
   Genes: BB97_RS03690

11. LPS heptose kinase II (LPS core synthesis), EC 2.7.1.167
   ATP + heptosyl-phospho-heptosyl-heptosyl-kdo2-lipidA → ADP + H+ + phospho-heptosyl-phospho-heptosyl-heptosyl-kdo2-lipidA  (cytosol)
   Genes: BB97_RS0128155

12. 3-deoxy-D-manno-octulosonic acid transferase III (LPS core biosynthesis), EC 2.4.99.12
   CMP-3-deoxy-D-manno-octulosonate + phospho-heptosyl-phospho-heptosyl-heptosyl-kdo2-lipidA → CMP + H+ + kdo-phospho-heptosyl-phospho-heptosyl-heptosyl-kdo2-lipidA  (cytosol)

13. rhamnosyltransferase I (LPS core biosynthesis), EC 2.4.1.-
   dTDP-L-rhamnose + kdo-phospho-heptosyl-phospho-heptosyl-heptosyl-kdo2-lipidA → dTDP + H+ + inner core oligosaccharide lipid A (E coli)  (cytosol)

14. glucosyltransferase I (LPS core synthesis), EC 2.4.1.-
   inner core oligosaccharide lipid A (E coli) + UDPglucose → glucosyl-inner core oligosaccharide lipid A + H+ + UDP  (cytosol)
   Genes: BB97_RS03695

15. galactosyltransferase I (LPS core synthesis), EC 2.4.1.-
   glucosyl-inner core oligosaccharide lipid A + UDPglucose → galactosyl-glucosyl-inner core oligosaccharide lipid A + H+ + UDP  (cytosol)

16. glucosyltransferase II (LPS core synthesis), EC 2.4.1.-
   galactosyl-glucosyl-inner core oligosaccharide lipid A + UDPglucose → glucosyl-galactosyl-glucosyl-inner core oligosaccharide lipid A + H+ + UDP  (cytosol)
   Genes: BB97_RS03705

17. glucosyltransferase III (LPS core synthesis), EC 2.4.1.-
   glucosyl-galactosyl-glucosyl-inner core oligosaccharide lipid A + UDPglucose → glucosyl-glucosyl-galactosyl-glucosyl-inner core oligosaccharide lipid A + H+ + UDP  (cytosol)

18. heptosyltransferase IV (LPS core synthesis), EC 2.4.1.56
   ADP-L-glycero-D-manno-heptose + glucosyl-glucosyl-galactosyl-glucosyl-inner core oligosaccharide lipid A → ADP + core oligosaccharide lipid A + H+  (cytosol)
   Genes: BB97_RS03715

19. 3-deoxy-D-manno-octulosonic acid transferase, EC 2.4.99.12
   CMP-3-deoxy-D-manno-octulosonate + 2,3,23-Tetrakis(beta-hydroxymyristoyl)-D-glucosaminyl-1,6-beta-D-glucosamine 1,4-bisphosphate → CMP + H+ + KDO-lipid IV(A)  (cytosol)

20. sedoheptulose 7-phosphate isomerase (reversible), EC 5.3.1.-
   Sedoheptulose 7-phosphate ⇌ D-Glycero-D-manno-heptose 7-phosphate  (cytosol)

21. D-glycero-D-manno-heptose 7-phosphate kinase, EC 2.7.1.167, 2.7.7.70
   ATP + D-Glycero-D-manno-heptose 7-phosphate → ADP + D-Glycero-D-manno-heptose 1,7-bisphosphate + H+  (cytosol)

22. D-glycero-D-manno-heptose 1,7-bisphosphate phosphatase, EC 3.1.3.82, 3.1.3.83
   D-Glycero-D-manno-heptose 1,7-bisphosphate + H2O → D-Glycero-D-manno-heptose 1-phosphate + phosphate  (cytosol)
   Genes: BB97_RS23765 or WP_001302045.1

23. D-glycero-D-manno-hepose 1-phosphate adenyltransferase, EC 2.7.1.167, 2.7.7.70
   ATP + D-Glycero-D-manno-heptose 1-phosphate + H+ → ADP-D-glycero-D-manno-heptose + Diphosphate  (cytosol)

24. ADP-D-glycero-D-manno-heptose epimerase, EC 5.1.3.20
   ADP-D-glycero-D-manno-heptose → ADP-L-glycero-D-manno-heptose  (cytosol)
   Genes: BB97_RS03735 or (WP_001301833.1 or WP_072140345.1)

25. dTDP-4-dehydrorhamnose reductase, reversible, EC 1.1.1.133
   dTDP-4-dehydro-6-deoxy-L-mannose(2-) + H+ + NADPH ⇌ dTDP-L-rhamnose + NADP+  (cytosol)

26. UDP-3-O-acetylglucosamine deacetylase, EC 3.5.1.108
   H2O + UDP-3-O-(3-hydroxytetradecanoyl)-N-acetylglucosamine → Acetate + UDP-3-O-(3-hydroxytetradecanoyl)-D-glucosamine  (cytosol)
   Genes: BB97_RS24265 or WP_000595482.1

27. UDP-3-O-(3-hydroxymyristoyl)glucosamine acyltransferase, EC 2.3.1.191
   (R)-3-Hydroxytetradecanoyl-[acyl-carrier protein] + UDP-3-O-(3-hydroxytetradecanoyl)-D-glucosamine → acyl carrier protein + H+ + UDP-2,3-bis(3-hydroxytetradecanoyl)glucosamine  (cytosol)
   Genes: BB97_RS23875

28. Lipid A disaccaride synthase, EC 2.4.1.182
   2,3-Bis(3-hydroxytetradecanoyl)-beta-D-glucosaminyl 1-phosphate + UDP-2,3-bis(3-hydroxytetradecanoyl)glucosamine → H+ + Lipid A Disaccharide + UDP  (cytosol)
   Genes: BB97_RS23860 or WP_000139661.1

29. Tetraacyldisaccharide 4kinase, EC 2.7.1.130
   ATP + Lipid A Disaccharide → ADP + H+ + 2,3,23-Tetrakis(beta-hydroxymyristoyl)-D-glucosaminyl-1,6-beta-D-glucosamine 1,4-bisphosphate  (cytosol)
   Genes: WP_000570541.1 or BB97_RS19900

30. UDP-sugar hydrolase, EC 3.6.1.45
   H2O + UDP-2,3-bis(3-hydroxytetradecanoyl)glucosamine → 2 H+ + 2,3-Bis(3-hydroxytetradecanoyl)-beta-D-glucosaminyl 1-phosphate + UMP  (cytosol)
   Genes: BB97_RS21985

Subsystem: Lipopolysaccharide biosynthesis